halo_metacycmodel_50 (Halo-GEM): pyruvate fermentation to acetate II
Organism: an organism that the file does not name
3 reactions and 8 genes.

1. acetate kinase, EC 2.7.2.1
   acetate + ATP ⇌ acetyl phosphate + ADP  (system)
   Genes: g0103 or g2905

2. phosphate acetyltransferase;phosphotransacetylase, EC 2.3.1.8
   acetyl-CoA + phosphate ⇌ acetyl phosphate + CoA  (system)
   Genes: g2904

3. pyruvate dehydrogenase
   CoA + NAD+ + pyruvate → acetyl-CoA + CO2 + NADH  (system)
   Genes: g1135 or g1136 or g1137 or g3033 or g3360

Genes: g0103, g2905, g1135, g1136, g1137, g3033, g3360, g2904